Path2Models BMID000000141754: Carbon fixation pathways in prokaryotes
Organism: Aliivibrio salmonicida (strain LFI1238)
26 reactions and 48 genes.
The model assigns no subsystems; reactions are grouped by the KEGG pathway of their KEGG reaction, so a group may be only a fragment of its pathway. Arrows are two-way because the pipeline did not curate directions.

- ADP + phosphate + succinyl-CoA(5-) <=> CoA + succinate(2-) + ATP in the intracellular. Succinate:CoA ligase (ADP-forming) (EC 6.2.1.4, 6.2.1.5), encoded by VSAL_I0848 or VSAL_I0849. KEGG R00405.
- H(+) + succinate(2-) + FAD <=> H(+) + FADH2 + fumarate(2-) in the intracellular. Succinate:(acceptor) oxidoreductase (EC 1.3.5.1, 1.3.99.1), encoded by VSAL_I0842 or VSAL_I0843 or VSAL_I0844 or VSAL_I0845 or VSAL_I2788 or VSAL_I2789 or VSAL_I2790 or VSAL_I2791. KEGG R00408.
- H2O + fumarate(2-) <=> (S)-malate in the intracellular. (S)-malate hydro-lyase (fumarate-forming) (EC 4.2.1.2), encoded by VSAL_I1347. KEGG R01082.
- H(+) + NADH(2-) + oxaloacetate <=> NAD(+) + (S)-malate in the intracellular. (S)-malate:NAD+ oxidoreductase (EC 1.1.1.299, 1.1.1.37, 1.1.1.38), encoded by VSAL_I0359. KEGG R00342.
- succinyl-CoA(5-) + (S)-malate <=> (S)-malyl-CoA + succinate(2-) in the intracellular. succinyl-CoA:malate CoA-transferase (EC 2.8.3.-), encoded by VSAL_I0848 or VSAL_I0849. KEGG R00406.
- H(+) + NADH(2-) + acetoacetyl-CoA(4-) <=> (S)-3-hydroxybutanoyl-CoA(4-) + NAD(+) in the intracellular. (S)-3-Hydroxybutanoyl-CoA:NAD+ oxidoreductase (EC 1.1.1.157, 1.1.1.211, 1.1.1.35), encoded by VSAL_I2974. KEGG R01975.
- H2O + crotonoyl-CoA(4-) <=> (S)-3-hydroxybutanoyl-CoA(4-) in the intracellular. (S)-3-Hydroxybutanoyl-CoA hydro-lyase (EC 4.2.1.-, 4.2.1.116, 4.2.1.17, 4.2.1.55), encoded by VSAL_I2974. KEGG R03026.
- H(+) + NADH(2-) + (6R)-5,10-methylenetetrahydrofolate <=> 5-methyltetrahydrofolate(2-) + NAD(+) in the intracellular. 5-methyltetrahydrofolate:NAD+ oxidoreductase (EC 1.5.1.20), encoded by VSAL_I2762. KEGG R07168.
- H2O + cis-aconitate(3-) <=> isocitrate(3-) in the intracellular. isocitrate hydro-lyase (cis-aconitate-forming) (EC 4.2.1.3), encoded by VSAL_I2595. KEGG R01900.
- CO(2) + 2-oxoglutarate + NADPH <=> NADP(+) + isocitrate(3-) in the intracellular. Isocitrate:NADP+ oxidoreductase (decarboxylating) (EC 1.1.1.42), encoded by VSAL_I2205. KEGG R00267.
- (6R)-5,10-methylenetetrahydrofolate + NADP(+) <=> (6R)-5,10-methenyltetrahydrofolate + NADPH in the intracellular. 5,10-methylenetetrahydrofolate:NADP+ oxidoreductase (EC 1.5.1.5), encoded by VSAL_I2209. KEGG R01220.
- H2O + (6R)-5,10-methenyltetrahydrofolate <=> H(+) + 10-formyltetrahydrofolate(2-) in the intracellular. 5,10-Methenyltetrahydrofolate 5-hydrolase (decyclizing) (EC 3.5.4.9, 6.3.4.3), encoded by VSAL_I2209. KEGG R01655.
- ATP + formate + (6S)-5,6,7,8-tetrahydrofolate <=> 10-formyltetrahydrofolate(2-) + ADP + phosphate in the intracellular. Formate:tetrahydrofolate ligase (ADP-forming) (EC 3.5.4.9, 6.3.4.3), encoded by VSAL_I2184 or VSAL_I1686 or VSAL_I2391 or VSAL_I2842. KEGG R00943.
- formate + NADP(+) <=> CO(2) + NADPH in the intracellular. formate:NADP+ oxidoreductase (EC 1.2.1.2, 1.2.1.43), encoded by VSAL_I1453 or VSAL_I1454 or VSAL_I1455 or VSAL_II0398. KEGG R00134.
- H(+) + oxaloacetate + phosphate <=> CO(2) + H2O + phosphoenolpyruvate in the intracellular. phosphate:oxaloacetate carboxy-lyase (adding phosphate;phosphoenolpyruvate-forming) (EC 4.1.1.31), encoded by VSAL_I2754 or VSAL_I2928. KEGG R00345.
- H(+) + CO(2) + reduced ferredoxin + acetyl-CoA(4-) <=> CoA + oxidized ferredoxin + pyruvate in the intracellular. pyruvate:ferredoxin 2-oxidoreductase (CoA-acetylating) (EC 1.2.7.-, 1.2.7.1), encoded by VSAL_I1955 or VSAL_I2623 or VSAL_I2625 or VSAL_I2712. KEGG R01196.
- 2 H(+) + CO(2) + 2 reduced ferredoxin + succinyl-CoA(5-) <=> CoA + 2 oxidized ferredoxin + 2-oxoglutarate in the intracellular. 2-oxoglutarate:ferredoxin oxidoreductase (decarboxylating) (EC 1.2.7.3), encoded by VSAL_I0846 or VSAL_I0847 or VSAL_I2623 or VSAL_I2712. KEGG R01197.
- H2O + pyruvate + ATP <=> 2 H(+) + AMP + phosphoenolpyruvate + phosphate in the intracellular. ATP:pyruvate,water phosphotransferase (EC 2.7.9.2), encoded by VSAL_I1726 or VSAL_I2701 or VSAL_II0579. KEGG R00199.
- pyruvate + ATP + bicarbonate <=> H(+) + oxaloacetate + ADP + phosphate in the intracellular. Pyruvate:carbon-dioxide ligase (ADP-forming) (EC 6.4.1.1), encoded by VSAL_I0638 or VSAL_I0639 or VSAL_I0640. KEGG R00344.
- CoA + citrate + ATP <=> acetyl-CoA(4-) + oxaloacetate + ADP + phosphate in the intracellular. acetyl-CoA:oxaloacetate C-acetyltransferase [(pro-S)-carboxymethyl-forming, ADP-phosphorylating] (EC 2.3.3.8, 4.1.3.6), encoded by VSAL_I0841. KEGG R00352.
- diphosphate(3-) + AMP + acetyl-CoA(4-) <=> CoA + acetate + ATP in the intracellular. Acetate:CoA ligase (AMP-forming) (EC 6.2.1.1), encoded by VSAL_I2833. KEGG R00235.
- acetyl phosphate(2-) + ADP <=> acetate + ATP in the intracellular. ATP:acetate phosphotransferase (EC 2.7.2.1, 2.7.2.15), encoded by VSAL_I2112 or VSAL_II0923. KEGG R00315.
- CoA + acetyl phosphate(2-) <=> acetyl-CoA(4-) + phosphate in the intracellular. acetyl-CoA:phosphate acetyltransferase (EC 2.3.1.8), encoded by VSAL_I2113. KEGG R00230.
- H(+) + malonyl-CoA(5-) + ADP + phosphate <=> acetyl-CoA(4-) + ATP + bicarbonate in the intracellular. Acetyl-CoA:carbon-dioxide ligase (ADP-forming) (EC 6.4.1.2), encoded by VSAL_I1076 or VSAL_I2411 or VSAL_I2835 or VSAL_I2836. KEGG R00742.
- H2O + cis-aconitate(3-) <=> citrate in the intracellular. citrate hydro-lyase (cis-aconitate-forming) (EC 4.2.1.3, 4.2.1.4), encoded by VSAL_I2595. KEGG R01325.
- H2O + acryloyl-CoA(4-) <=> 3-hydroxypropanoyl-CoA(4-) in the intracellular. 3-Hydroxypropionyl-CoA hydro-lyase (EC 4.2.1.116, 4.2.1.17), encoded by VSAL_I2974. KEGG R03045.